A KEGG organism pathway
Organism: Amycolatopsis mediterranei RB (Prokaryotes > Bacteria > Actinomycetota > Amycolatopsis)
The steps and any description are KEGG's general ones. This genome's genes are matched to them by orthology.

## Reactions
* di-trans,poly-cis-Undecaprenyl diphosphate => di-trans,poly-cis-Undecaprenyl phosphate. di-trans,poly-cis-Undecaprenyl diphosphate + H2O <=> di-trans,poly-cis-Undecaprenyl phosphate + Orthophosphate (R05627, EC 3.6.1.27). Catalysed by undecaprenyl-diphosphatase: bacA (B737_4580), bacA (B737_6403), bacA (B737_1201).
* UDP-N-acetyl-D-glucosamine + di-trans,poly-cis-Undecaprenyl phosphate => N-Acetyl-alpha-D-glucosaminyl-diphospho-ditrans,octacis-undecaprenol. UDP-N-acetyl-D-glucosamine + di-trans,poly-cis-Undecaprenyl phosphate <=> N-Acetyl-alpha-D-glucosaminyl-diphospho-ditrans,octacis-undecaprenol + UMP (R12859, EC 2.7.8.33). Catalysed by UDP-GlcNAc:undecaprenyl-phosphate/decaprenyl-phosphate GlcNAc-1-phosphate transferase: rfe (B737_7666).

The pathway described above: Teichoic acid biosynthesis - Amycolatopsis mediterranei RB
KEGG pathway amz00552
Class: Metabolism > Glycan biosynthesis and metabolism

Teichoic acids (TAs) are a class of cell surface glycopolymers found in the cell wall of Gram-positive bacteria. They are anionic polymers consisting of glycerol phosphate (GroP) or ribitol phosphate (RboP) repeat units linked by phosphodiester bonds. There are two types of teichoic acids: wall teichoic acid (WTA), which is attached to peptidoglycan by a disaccharide linkage unit, and lipoteichoic acid (LTA), which is attached to the plasma membrane by the Glc-DAG anchor. The repat units of both WTA and LTA may further be modified by glycosyl residues and/or D-alanine esters, generating structural variations.
